One subsystem of Gut microbiome atlas model msp_0368c, a genome-scale metabolic model of Aeromonas veronii (metagenomic species pangenome msp_0368c): 7 reactions.
The model file names no subsystems; reactions are grouped by the subsystem or pathway that their identifiers have in BiGG, VMH, KEGG or MetaCyc, so a group may be only a fragment of its pathway.

- ATP + Selenate <-> PPi + Adenylylselenate in the cytosol. ATP:sulfate adenylyltransferase (EC 2.7.7.4), no gene assigned.
- Selenocysteine + O-Succinylhomoserine <-> Succinate + H+ + Selenocystathionine in the cytosol. O-Succinyl-L-homoserine succinate-lyase (adding cysteine) (EC 2.5.1.48), no gene assigned.
- H2O + Selenocystathionine -> NH3 + Pyruvate + Selenohomocysteine in the cytosol. Selenocystathionine L-homocysteine-lyase (deaminating) (EC 4.4.1.8), no gene assigned.
- Selenocysteine + O-Phosphorylhomoserine <-> Phosphate + H+ + Selenocystathionine in the cytosol. O-Phosphorylhomoserine succinate-lyase (adding cysteine) (EC 2.5.1.48), no gene assigned.
- 3 NADPH + 3 H+ + Selenite -> 3 H2O + 3 NADP + Selenide in the cytosol. Hydrogen selenide:NADP+ oxidoreductase (EC 1.8.1.-), no gene assigned.
- H2O + ATP + Selenide <-> Phosphate + AMP + 2 H+ + Selenophosphate in the cytosol. ATP:selenide, water phosphotransferase (EC 2.7.9.3), no gene assigned.
- 2 H+ + Selenophosphate + L-Seryl-tRNA(Sec) <-> Phosphate + L-Selenocysteinyl-tRNA(Sec) in the cytosol. selenocysteine synthase (EC 2.9.1.1), no gene assigned.

Subsystem: Selenocompound metabolism